One subsystem of 148 (SBRG/bigg_models), a genome-scale metabolic model of an organism or community that the file does not name: 228 reactions and 180 genes (part 1 of 2).

reaction | equation | compartment | EC | gene rule | PMID
Acyl-carrier protein synthase | Coenzyme A + apoprotein -> acyl carrier protein + H+ + Adenosine 3',5'-bisphosphate | cytosol | 2.7.8.7 | EcSMS35_3759 or EcSMS35_2716 | -
4-amino-4-deoxychorismate synthase | chorismate + L-Glutamine -> 4-amino-4-deoxychorismate + L-Glutamate | cytosol | 2.6.1.85 | EcSMS35_3642 and EcSMS35_1376 | -
4-aminobenzoate synthase | 4-amino-4-deoxychorismate -> H+ + Pyruvate + 4-Aminobenzoate | cytosol | 4.1.3.38 | EcSMS35_2031 | -
Dihydropteroate synthase | 6-hydroxymethyl-dihydropterin pyrophosphate + 4-Aminobenzoate -> Dihydropteroate + Diphosphate | cytosol | 2.5.1.15 | EcSMS35_3473 | -
Dihydrofolate synthase | Dihydropteroate + ATP + L-Glutamate -> H+ + Phosphate + 7,8-Dihydrofolate + ADP | cytosol | 6.3.2.12, 6.3.2.17 | EcSMS35_2471 | -
Dihydrofolate reductase | 7,8-Dihydrofolate + Nicotinamide adenine dinucleotide phosphate - reduced + H+ <-> Nicotinamide adenine dinucleotide phosphate + 5,6,7,8-Tetrahydrofolate | cytosol | 1.5.1.3 | EcSMS35_1592 or EcSMS35_0050 | -
1-deoxy-D-xylulose 5-phosphate synthase | Pyruvate + H+ + Glyceraldehyde 3-phosphate -> CO2 + 1-deoxy-D-xylulose 5-phosphate | cytosol | 2.2.1.7 | EcSMS35_0456 | -
1-deoxy-D-xylulose reductoisomerase | H+ + Nicotinamide adenine dinucleotide phosphate - reduced + 1-deoxy-D-xylulose 5-phosphate -> Nicotinamide adenine dinucleotide phosphate + 2-C-methyl-D-erythritol 4-phosphate | cytosol | 1.1.1.267 | EcSMS35_0184 | -
2-C-methyl-D-erythritol 4-phosphate cytidylyltransferase | CTP + H+ + 2-C-methyl-D-erythritol 4-phosphate -> 4-(cytidine 5'-diphospho)-2-C-methyl-D-erythritol + Diphosphate | cytosol | 2.7.7.60 | EcSMS35_2872 | -
4-(cytidine 5'-diphospho)-2-C-methyl-D-erythritol kinase | ATP + 4-(cytidine 5'-diphospho)-2-C-methyl-D-erythritol -> ADP + H+ + 2-phospho-4-(cytidine 5'-diphospho)-2-C-methyl-D-erythritol | cytosol | 2.7.1.148 | EcSMS35_1934 | -
2-C-methyl-D-erythritol 2,4-cyclodiphosphate synthase | 2-phospho-4-(cytidine 5'-diphospho)-2-C-methyl-D-erythritol -> 2-C-methyl-D-erythritol 2,4-cyclodiphosphate + CMP | cytosol | 4.6.1.12 | EcSMS35_2871 | -
2C-methyl-D-erythritol 2,4 cyclodiphosphate dehydratase | H+ + 2 Flavodoxin reduced + 2-C-methyl-D-erythritol 2,4-cyclodiphosphate -> 2 flavodoxin semi oxidized + 1-hydroxy-2-methyl-2-(E)-butenyl 4-diphosphate + H2O | cytosol | - | (EcSMS35_3028 and EcSMS35_2667) or (EcSMS35_0706 and EcSMS35_2667) | -
1-hydroxy-2-methyl-2-(E)-butenyl 4-diphosphate reductase (dmpp) | 1-hydroxy-2-methyl-2-(E)-butenyl 4-diphosphate + H+ + Nicotinamide adenine dinucleotide - reduced -> Nicotinamide adenine dinucleotide + Dimethylallyl diphosphate + H2O | cytosol | 1.17.1.2 | EcSMS35_0027 | -
Dimethylallyltranstransferase | Isopentenyl diphosphate + Dimethylallyl diphosphate -> Diphosphate + Geranyl diphosphate | cytosol | 2.5.1.1 | EcSMS35_0457 | -
Geranyltranstransferase | Geranyl diphosphate + Isopentenyl diphosphate -> Diphosphate + Farnesyl diphosphate | cytosol | 2.5.1.10 | EcSMS35_0457 | -
Heme O synthase | Farnesyl diphosphate + H2O + Protoheme -> Heme O + Diphosphate | cytosol | 2.5.1.- | EcSMS35_0468 | -
Octaprenyl pyrophosphate synthase | 5 Isopentenyl diphosphate + Farnesyl diphosphate -> all-trans-Octaprenyl diphosphate + 5 Diphosphate | cytosol | 2.5.1.90 | EcSMS35_3483 | -
1,4-dihydroxy-2-naphthoate octaprenyltransferase | all-trans-Octaprenyl diphosphate + H+ + 1,4-Dihydroxy-2-naphthoate -> CO2 + Diphosphate + 2-Demethylmenaquinol 8 | cytosol | 2.5.1.74 | EcSMS35_4372 | -
S-adenosylmethione:2-demthylmenaquinole methyltransferase (menaquinone 8) | S-Adenosyl-L-methionine + 2-Demethylmenaquinol 8 -> S-Adenosyl-L-homocysteine + H+ + Menaquinol 8 | cytosol | 2.1.1.163 | EcSMS35_4216 | -
Hydroxybenzoate octaprenyltransferase | all-trans-Octaprenyl diphosphate + 4-Hydroxybenzoate -> 3-Octaprenyl-4-hydroxybenzoate + Diphosphate | cytosol | 2.5.1.39 | EcSMS35_4502 | -
Octaprenyl-hydroxybenzoate decarboxylase | H+ + 3-Octaprenyl-4-hydroxybenzoate -> CO2 + 2-Octaprenylphenol | cytosol | 4.1.1.98 | EcSMS35_4224 and EcSMS35_2467 | -
2-Octaprenylphenol hydroxylase | 2-Octaprenylphenol + 0.5 O2 -> 2-Octaprenyl-6-hydroxyphenol | cytosol | - | EcSMS35_4218 | -
2-octaprenyl-6-hydroxyphenol methylase | S-Adenosyl-L-methionine + 2-Octaprenyl-6-hydroxyphenol -> S-Adenosyl-L-homocysteine + 2-Octaprenyl-6-methoxyphenol + H+ | cytosol | 2.1.1.222 | EcSMS35_2383 | -
2-octaprenyl-6-methoxyphenol hydroxylase | 0.5 O2 + 2-Octaprenyl-6-methoxyphenol -> 2-Octaprenyl-6-methoxy-1,4-benzoquinol | cytosol | - | EcSMS35_3041 | -
2-Octaprenyl-6-methoxy-benzoquinol methylase | S-Adenosyl-L-methionine + 2-Octaprenyl-6-methoxy-1,4-benzoquinol -> S-Adenosyl-L-homocysteine + H+ + 2-Octaprenyl-3-methyl-6-methoxy- 1,4-benzoquinol | cytosol | 2.1.1.201 | EcSMS35_4216 | -
2-Octaprenyl-3-methyl-6-methoxy-1,4-benzoquinol hydroxylase | 0.5 O2 + 2-Octaprenyl-3-methyl-6-methoxy- 1,4-benzoquinol -> 2-Octaprenyl-3-methyl-5-hydroxy-6-methoxy-1,4-benzoquinol | cytosol | - | EcSMS35_0685 | -
3-Dimethylubiquinonol 3-methyltransferase | 2-Octaprenyl-3-methyl-5-hydroxy-6-methoxy-1,4-benzoquinol + S-Adenosyl-L-methionine -> S-Adenosyl-L-homocysteine + Ubiquinol-8 + H+ | cytosol | 2.1.1.64 | EcSMS35_2383 | -
2-Octaprenyl-3-methyl-6-methoxy-1,4-benzoquinol hydroxylase (anaerobic) | 2 ATP + Nicotinamide adenine dinucleotide + 2-Octaprenyl-3-methyl-6-methoxy- 1,4-benzoquinol + 3 H2O -> 2 Phosphate + 2-Octaprenyl-3-methyl-5-hydroxy-6-methoxy-1,4-benzoquinol + 3 H+ + 2 ADP + Nicotinamide adenine dinucleotide - reduced | cytosol | - | - | -
2-octaprenyl-6-methoxyphenol hydroxylase (anaerobic) | 2-Octaprenyl-6-methoxyphenol + 2 ATP + Nicotinamide adenine dinucleotide + 3 H2O -> 2 Phosphate + Nicotinamide adenine dinucleotide - reduced + 3 H+ + 2-Octaprenyl-6-methoxy-1,4-benzoquinol + 2 ADP | cytosol | - | - | -
2-Octaprenylphenol hydroxylase (anaerobic) | 2-Octaprenylphenol + 2 ATP + Nicotinamide adenine dinucleotide + 3 H2O -> 2 Phosphate + 3 H+ + Nicotinamide adenine dinucleotide - reduced + 2 ADP + 2-Octaprenyl-6-hydroxyphenol | cytosol | - | - | -
Undecaprenyl diphosphate synthase | Farnesyl diphosphate + 8 Isopentenyl diphosphate -> Undecaprenyl diphosphate + 8 Diphosphate | cytosol | 2.5.1, 2.5.1.31, 2.5.1. | EcSMS35_0185 | -
Isopentenyl-diphosphate D-isomerase | Isopentenyl diphosphate <-> Dimethylallyl diphosphate | cytosol | 5.3.3.2 | EcSMS35_3022 | -
1-hydroxy-2-methyl-2-(E)-butenyl 4-diphosphate reductase (ipdp) | 1-hydroxy-2-methyl-2-(E)-butenyl 4-diphosphate + Nicotinamide adenine dinucleotide - reduced + H+ -> Nicotinamide adenine dinucleotide + H2O + Isopentenyl diphosphate | cytosol | 1.17.1.2 | EcSMS35_0027 | -
2C-methyl-D-erythritol 2,4 cyclodiphosphate dehydratase | Nicotinamide adenine dinucleotide - reduced + 2-C-methyl-D-erythritol 2,4-cyclodiphosphate -> 1-hydroxy-2-methyl-2-(E)-butenyl 4-diphosphate + Nicotinamide adenine dinucleotide + H2O | cytosol | - | EcSMS35_2667 | -
Pyridoxine 5'-phosphate synthase | 1-deoxy-D-xylulose 5-phosphate + Nicotinamide adenine dinucleotide + O-Phospho-4-hydroxy-L-threonine -> Phosphate + H+ + CO2 + Pyridoxine 5'-phosphate + Nicotinamide adenine dinucleotide - reduced + 2 H2O | cytosol | - | EcSMS35_0056 and EcSMS35_2717 | -
Pyridoxine 5'-phosphate oxidase (anaerboic | Nicotinamide adenine dinucleotide + Pyridoxine 5'-phosphate -> Pyridoxal 5'-phosphate + H+ + Nicotinamide adenine dinucleotide - reduced | cytosol | - | - | -
D-alanine transaminase | Pyridoxal 5'-phosphate + D-Alanine -> Pyruvate + Pyridoxamine 5'-phosphate | cytosol | - | EcSMS35_2704 or EcSMS35_0899 | -
Hypothetical enyme | H2O + Pyridoxamine 5'-phosphate -> Phosphate + Pyridoxamine | cytosol | 3.1.3.74 | - | -
Pyridoxamine kinase | ATP + Pyridoxamine -> Pyridoxamine 5'-phosphate + H+ + ADP | cytosol | 2.7.1.35 | EcSMS35_2574 | -
Pyridoxamine 5'-phosphate oxidase | O2 + Pyridoxamine 5'-phosphate + H2O -> Ammonium + Pyridoxal 5'-phosphate + Hydrogen peroxide | cytosol | 1.4.3.5 | EcSMS35_1561 | -
Alanine transaminase | Pyridoxal 5'-phosphate + L-Alanine -> Pyruvate + Pyridoxamine 5'-phosphate | cytosol | - | EcSMS35_0899 or EcSMS35_2704 | -
Pyridoxal 5-phosphate phosphatase | H2O + Pyridoxal 5'-phosphate -> Phosphate + Pyridoxal | cytosol | 3.1.3.74 | EcSMS35_0489 or EcSMS35_4193 or EcSMS35_0789 | -
Pyridoxal kinase | ATP + Pyridoxal -> H+ + Pyridoxal 5'-phosphate + ADP | cytosol | 2.7.1.35 | EcSMS35_1563 or EcSMS35_2574 | -
Pyridoxine 5'-phosphate oxidase | O2 + Pyridoxine 5'-phosphate -> Pyridoxal 5'-phosphate + Hydrogen peroxide | cytosol | 1.4.3.5 | EcSMS35_1561 | -
Pyridoxine 5-phosphate phosphatase | Pyridoxine 5'-phosphate + H2O -> Phosphate + Pyridoxine | cytosol | 3.1.3.74 | EcSMS35_0789 | -
Pyridoxine kinase | ATP + Pyridoxine -> H+ + Pyridoxine 5'-phosphate + ADP | cytosol | 2.7.1.35 | EcSMS35_2574 | -
Thiazole phosphate synthesis | H+ + dehydroglycine + Nicotinamide adenine dinucleotide phosphate - reduced + ATP + 1-deoxy-D-xylulose 5-phosphate + IscS with bound sulfur -> Nicotinamide adenine dinucleotide phosphate + 4-Methyl-5-(2-phosphoethyl)-thiazole + CO2 + AMP + Diphosphate + IscS sulfur acceptor protein + 2 H2O | cytosol | - | EcSMS35_2683 and EcSMS35_4440 and EcSMS35_4437 and EcSMS35_0459 and EcSMS35_4439 | -
Thiamine-phosphate diphosphorylase | 4-Methyl-5-(2-phosphoethyl)-thiazole + 2-Methyl-4-amino-5-hydroxymethylpyrimidine diphosphate + H+ -> Thiamin monophosphate + Diphosphate | cytosol | 2.5.1.3 | EcSMS35_4441 | -
Thiamine-phosphate kinase | Thiamin monophosphate + ATP -> Thiamine diphosphate + ADP | cytosol | 2.7.4.16 | EcSMS35_0453 | -
Thiamin pyrophosphatase | H2O + Thiamine diphosphate -> H+ + Phosphate + Thiamin monophosphate | cytosol | 3.6.1, 3.6.1.-, 3.6.1.15 | EcSMS35_1991 | -
ThDP adenylyl transferase | H+ + ADP + Thiamine diphosphate -> Phosphate + adenosine thiamine triphosphate | cytosol | 2.7.7 | - | -
ISC Cysteine desulfuration | IscS sulfur acceptor protein + L-Cysteine -> L-Alanine + IscS with bound sulfur | cytosol | - | EcSMS35_2683 | -
8-amino-7-oxononanoate synthase | L-Alanine + Pimeloyl-[acyl-carrier protein] -> CO2 + acyl carrier protein + 8-Amino-7-oxononanoate | cytosol | 2.3.1.47 | EcSMS35_0799 | -
Adenosylmethionine-8-amino-7-oxononanoate transaminase | 8-Amino-7-oxononanoate + S-Adenosyl-L-methionine <-> 7,8-Diaminononanoate + S-Adenosyl-4-methylthio-2-oxobutanoate | cytosol | 2.6.1.62 | EcSMS35_0797 | -
Dethiobiotin synthase | ATP + 7,8-Diaminononanoate + CO2 -> Phosphate + 3 H+ + Dethiobiotin + ADP | cytosol | 6.3.3.3 | EcSMS35_0801 | -
Biotin synthase | S-Adenosyl-L-methionine + Dethiobiotin + [2Fe-2S] iron-sulfur cluster -> H+ + [2Fe-1S] desulfurated iron-sulfur cluster + 5'-Deoxyadenosine + Biotin + L-Methionine | cytosol | - | EcSMS35_0798 | -
ISC [2Fe-2S] regeneration | IscU scaffold protein + [2Fe-1S] desulfurated iron-sulfur cluster + IscS with bound sulfur -> 4 H+ + IscU with bound [2Fe-2S] cluster + IscS sulfur acceptor protein | cytosol | - | EcSMS35_2683 and EcSMS35_2682 | -
ISC [2Fe-2S] Synthesis II | Flavin adenine dinucleotide reduced + 2 Fe2+ + IscU with bound [2Fe-2S] cluster + 2 IscS with bound sulfur -> Flavin adenine dinucleotide oxidized + 6 H+ + 2 IscS sulfur acceptor protein + IscU with two bound [2Fe-2S] clusters | cytosol | - | EcSMS35_4172 and EcSMS35_2683 and EcSMS35_2682 | -
ISC [4Fe-4S] Reduction | Flavin adenine dinucleotide reduced + 2 H+ + IscU with two bound [2Fe-2S] clusters -> IscU with bound [4Fe-4S] cluster + Flavin adenine dinucleotide oxidized | cytosol | - | EcSMS35_2682 | -
ISC [4Fe-4S] Transfer | IscU with bound [4Fe-4S] cluster + 4 H+ -> IscU scaffold protein + [4Fe-4S] iron-sulfur cluster | cytosol | - | EcSMS35_2681 and EcSMS35_2682 | -
Iron-sulfur cluster damage (peroxide, spontaneous) | 2 H+ + 2 [4Fe-4S] iron-sulfur cluster + Hydrogen peroxide -> 2 [3Fe-4S] damaged iron-sulfur cluster + 2 Fe3+ + 2 H2O | cytosol | - | none (spontaneous) | -
Iron-sulfur cluster repair | [3Fe-4S] damaged iron-sulfur cluster + Fe2+ -> [4Fe-4S] iron-sulfur cluster | cytosol | - | EcSMS35_4688 | -
Iron-sulfur cluster damage (nitrous oxide, spontaneous) | 2 H+ + 2 [4Fe-4S] iron-sulfur cluster + 2 Nitric oxide -> 2 Fe3+ + 2 [3Fe-4S] damaged iron-sulfur cluster + H2O + Nitrous oxide | cytosol | - | none (spontaneous) | -
Fe(III) reduction | Flavin adenine dinucleotide reduced + 2 Fe3+ -> 2 H+ + Flavin adenine dinucleotide oxidized + 2 Fe2+ | cytosol | - | EcSMS35_4225 | -
Ferrochelatase | Protoporphyrin + Fe2+ -> Protoheme + 2 H+ | cytosol | 4.99.1.1 | EcSMS35_0520 | -
ISC [2Fe-2S] Synthesis | Flavin adenine dinucleotide reduced + 2 Fe2+ + IscU scaffold protein + 2 IscS with bound sulfur -> 2 IscS sulfur acceptor protein + 6 H+ + Flavin adenine dinucleotide oxidized + IscU with bound [2Fe-2S] cluster | cytosol | - | EcSMS35_4172 and EcSMS35_2683 and EcSMS35_2682 | -
ISC [2Fe-2S] Transfer | IscU with bound [2Fe-2S] cluster + 4 H+ -> IscU scaffold protein + [2Fe-2S] iron-sulfur cluster | cytosol | - | EcSMS35_2681 and EcSMS35_2682 | -
SUF [2Fe-2S] Synthesis | Flavin adenine dinucleotide reduced + ATP + 2 Fe2+ + SufBCD scaffold complex + H2O + 2 SufSE with bound sulfur -> 7 H+ + 2 SufSE sulfur acceptor complex + Flavin adenine dinucleotide oxidized + SufBCD with bound [2Fe-2S] cluster + ADP + Phosphate | cytosol | - | EcSMS35_4172 and EcSMS35_1513 and EcSMS35_1514 and EcSMS35_1515 and EcSMS35_1517 and EcSMS35_1516 | -
SUF [2Fe-2S] Synthesis II | ATP + Flavin adenine dinucleotide reduced + SufBCD with bound [2Fe-2S] cluster + 2 Fe2+ + 2 SufSE with bound sulfur + H2O -> Phosphate + 7 H+ + Flavin adenine dinucleotide oxidized + SufBCD with two bound [2Fe-2S] clusters + ADP + 2 SufSE sulfur acceptor complex | cytosol | - | EcSMS35_4172 and EcSMS35_1513 and EcSMS35_1514 and EcSMS35_1515 and EcSMS35_1517 and EcSMS35_1516 | -
SUF [4Fe-4S] Reduction | Flavin adenine dinucleotide reduced + 2 H+ + SufBCD with two bound [2Fe-2S] clusters -> Flavin adenine dinucleotide oxidized + SufBCD with bound [4Fe-4S] cluster | cytosol | - | EcSMS35_1513 and EcSMS35_1514 and EcSMS35_1515 | -
SUF [4Fe-4S] Transfer | 4 H+ + SufBCD with bound [4Fe-4S] cluster -> SufBCD scaffold complex + [4Fe-4S] iron-sulfur cluster | cytosol | - | EcSMS35_1512 and EcSMS35_1513 and EcSMS35_1514 and EcSMS35_1515 | -
Lipoate synthase | [4Fe-4S] iron-sulfur cluster + H+ + octanoate (protein bound) + Nicotinamide adenine dinucleotide + 2 S-Adenosyl-L-methionine -> 2 L-Methionine + Nicotinamide adenine dinucleotide - reduced + [2Fe-2S] iron-sulfur cluster + 2 5'-Deoxyadenosine + 2 Fe2+ + lipoate (protein bound) | cytosol | - | EcSMS35_0648 | -
5'-deoxyadenosine nuclosidase | H2O + 5'-Deoxyadenosine -> Adenine + 5'-deoxyribose | cytosol | - | EcSMS35_0171 | -
Sirohydrochlorin ferrochelatase | Fe2+ + sirohydrochlorin -> Siroheme + 3 H+ | cytosol | 4.99.1.4 | EcSMS35_3650 | -
SUF [2Fe-2S] regeneration | ATP + [2Fe-1S] desulfurated iron-sulfur cluster + SufSE with bound sulfur + SufBCD scaffold complex + H2O -> Phosphate + 5 H+ + SufBCD with bound [2Fe-2S] cluster + ADP + SufSE sulfur acceptor complex | cytosol | - | EcSMS35_1513 and EcSMS35_1514 and EcSMS35_1515 and EcSMS35_1517 and EcSMS35_1516 | -
SUF [2Fe-2S] Transfer | 4 H+ + SufBCD with bound [2Fe-2S] cluster -> SufBCD scaffold complex + [2Fe-2S] iron-sulfur cluster | cytosol | - | EcSMS35_1512 and EcSMS35_1513 and EcSMS35_1514 and EcSMS35_1515 | -
SUF Cysteine desulfuration | SufSE sulfur acceptor complex + L-Cysteine -> SufSE with bound sulfur + L-Alanine | cytosol | - | EcSMS35_1517 and EcSMS35_1516 | -
MoaD sulfuration (nadh, assumed) | Nicotinamide adenine dinucleotide - reduced + MoaD Protein with bound AMP + IscS with bound sulfur -> Nicotinamide adenine dinucleotide + AMP + IscS sulfur acceptor protein + MoaD Protein with thiocarboxylate | cytosol | - | EcSMS35_2683 and EcSMS35_0807 | -
Molybdopterin synthase | Cu2+ + 2 MoaD Protein with thiocarboxylate + cyclic pyranopterin monophosphate -> 2 MoaD Protein with carboxylate + molybdopterin + 5 H+ | cytosol | - | EcSMS35_0807 and EcSMS35_0808 | -
Molybdopterin synthase sulfurylase | MoaD Protein with carboxylate + ATP + H+ -> MoaD Protein with bound AMP + Diphosphate | cytosol | - | EcSMS35_0851 | -
Molybdopterin adenylyltransferase | molybdopterin + H+ + ATP -> adenylated molybdopterin + Diphosphate | cytosol | 2.7.7.75 | EcSMS35_0008 | -
Bis-molybdenum cofactor synthase | molybdenum cofactor + adenylated molybdopterin -> Cu2+ + bis-molybdenum cofactor + AMP | cytosol | - | EcSMS35_0852 | -
Bis-molybdopterin guanine dinucleotide synthase (single GDP) | GTP + bis-molybdenum cofactor + H+ -> bis-molybdopterin mono-guanine dinucleotide + Diphosphate | cytosol | - | EcSMS35_4238 or (EcSMS35_4238 and EcSMS35_4237) | -
Bis-molybdopterin guanine dinucleotide synthase | GTP + H+ + bis-molybdopterin mono-guanine dinucleotide -> bis-molybdopterin guanine dinucleotide + Diphosphate | cytosol | - | EcSMS35_4238 or (EcSMS35_4238 and EcSMS35_4237) | -
Tungsten bispterin cofactor synthase | tungsten binding cofactor + adenylated molybdopterin -> Cu2+ + tungsten bispterin cofactor + AMP | cytosol | - | EcSMS35_0852 | -
Tungsten bispterin guanine dinucleotide synthase (single GDP) | GTP + H+ + tungsten bispterin cofactor -> tungsten bispterin cofactor mono-guanine dinucleotide + Diphosphate | cytosol | - | EcSMS35_4238 or (EcSMS35_4238 and EcSMS35_4237) | -
Tungsten bispterin guanine dinucleotide synthase | GTP + tungsten bispterin cofactor mono-guanine dinucleotide + H+ -> tungsten bispterin cofactor guanine dinucleotide + Diphosphate | cytosol | - | EcSMS35_4238 or (EcSMS35_4238 and EcSMS35_4237) | -
Molybdenum cofactor synthase | 2 H+ + adenylated molybdopterin + Molybdate -> Cu2+ + H2O + AMP + molybdenum cofactor | cytosol | - | EcSMS35_0852 | -
Molybdopterin cytidine dinucleotide synthase | CTP + H+ + molybdenum cofactor -> molybdopterin cytosine dinucleotide + Diphosphate | cytosol | - | EcSMS35_3010 | -
Molybdopterin guanine dinucleotide synthase | GTP + H+ + molybdenum cofactor -> molybdopterin guanine dinucleotide + Diphosphate | cytosol | - | EcSMS35_4238 or (EcSMS35_4238 and EcSMS35_4237) | -
Tungsten pterin cofactor synthase | tungstate + adenylated molybdopterin + 2 H+ -> AMP + tungsten binding cofactor + H2O + Cu2+ | cytosol | - | EcSMS35_0852 | -
Thiazole phosphate synthesis | 1-deoxy-D-xylulose 5-phosphate + ATP + L-Cysteine + L-Tyrosine -> Diphosphate + 4-Methyl-5-(2-phosphoethyl)-thiazole + CO2 + AMP + 4-Hydroxy-benzyl-alcohol + H+ + H2O + L-Alanine | cytosol | - | EcSMS35_2683 and EcSMS35_4440 and (EcSMS35_4437 and EcSMS35_4438) and EcSMS35_0459 and EcSMS35_4439 | -
Gamma-glutamylcysteine synthetase | L-Glutamate + ATP + L-Cysteine -> Phosphate + gamma-L-Glutamyl-L-cysteine + H+ + ADP | cytosol | 6.3.2.2 | EcSMS35_2810 | -
Glutathione synthetase | ATP + gamma-L-Glutamyl-L-cysteine + Glycine -> Phosphate + H+ + Reduced glutathione + ADP | cytosol | 6.3.2.3 | EcSMS35_3089 | -
Formaldehyde glutathione ligase (spontaneous) | Reduced glutathione + Formaldehyde <-> hydroxymethylglutathione | cytosol | 4.4.1.22 | none (spontaneous) | -
Formaldehyde dehydrogenase | hydroxymethylglutathione + Nicotinamide adenine dinucleotide <-> H+ + Nicotinamide adenine dinucleotide - reduced + S-Formylglutathione | cytosol | 1.1.1, 1.1.1.284 | EcSMS35_0387 | -
S-Formylglutathione hydralase | H2O + S-Formylglutathione -> Reduced glutathione + H+ + Formate | cytosol | 3.1.2.12 | EcSMS35_2301 or EcSMS35_0386 | -
Glutathione oxidoreductase | Oxidized glutathione + Nicotinamide adenine dinucleotide phosphate - reduced + H+ <-> Nicotinamide adenine dinucleotide phosphate + 2 Reduced glutathione | cytosol | 1.8.1.7 | EcSMS35_3789 | -
Glutamyl-tRNA synthetase | ATP + tRNA (Glu) + L-Glutamate -> AMP + L-Glutamyl-tRNA(Glu) + Diphosphate | cytosol | 6.1.1, 6.1.1.17, 6.1.1.24 | EcSMS35_2552 | -
Glutamyl-tRNA reductase | Nicotinamide adenine dinucleotide phosphate - reduced + H+ + L-Glutamyl-tRNA(Glu) -> Nicotinamide adenine dinucleotide phosphate + tRNA (Glu) + L-Glutamate 1-semialdehyde | cytosol | 1.2.1.70 | EcSMS35_1932 | -
Glutamate-1-semialdehyde aminotransferase | L-Glutamate 1-semialdehyde <-> 5-Amino-4-oxopentanoate | cytosol | 5.4.3.8 | EcSMS35_0166 | -
Porphobilinogen synthase | 2 5-Amino-4-oxopentanoate -> Porphobilinogen + H+ + 2 H2O | cytosol | 4.2.1.24 | EcSMS35_0398 | -
Hydroxymethylbilane synthase | 4 Porphobilinogen + H2O -> Hydroxymethylbilane + 4 Ammonium | cytosol | 2.5.1.61, 4.3.1.8 | EcSMS35_4170 | -
Uroporphyrinogen-III synthase | Hydroxymethylbilane -> H2O + Uroporphyrinogen III | cytosol | 4.2.1.75 | EcSMS35_4169 | -
Uroporphyrinogen methyltransferase | 2 S-Adenosyl-L-methionine + Uroporphyrinogen III -> dihydrosirohydrochlorin + H+ + 2 S-Adenosyl-L-homocysteine | cytosol | 2.1.1.107 | EcSMS35_4168 or EcSMS35_3650 | -
Sirohydrochlorin dehydrogenase (NAD) | dihydrosirohydrochlorin + Nicotinamide adenine dinucleotide -> Nicotinamide adenine dinucleotide - reduced + H+ + sirohydrochlorin | cytosol | 1.3.1.76 | EcSMS35_3650 | -
Sirohydrochlorin cobaltochelatase | dihydrosirohydrochlorin + Co2+ -> Cobalt-precorrin-2 + 2 H+ | cytosol | 4.99.1.3 | EcSMS35_3650 | -
Uroporphyrinogen decarboxylase (uroporphyrinogen III) | 4 H+ + Uroporphyrinogen III -> 4 CO2 + Coproporphyrinogen III | cytosol | 4.1.1.37 | EcSMS35_4445 | -

Subsystem: Cofactor and Prosthetic Group Biosynthesis